AGORA2 Klebsiella pneumoniae subsp pneumoniae KpQ3: Fatty acid oxidation
Organism: Klebsiella pneumoniae subsp pneumoniae KpQ3
20 reactions and 32 genes.
Reactions are grouped by the subsystem they have in other AGORA2 strains.

1. acetyl-CoA C-acyltransferase (butanoyl-CoA) (r), EC 2.3.1.16
   Acetyl-CoA + Butanoyl-CoA ⇌ 3-Oxohexanoyl-CoA + CoA  (cytoplasm)
   Genes: WP_004179834.1 or B819_RS16540 or B819_RS19005 or B819_RS13255 or B819_RS11505 or B819_RS24280 or WP_004150456.1 or B819_RS16540 or WP_004179693.1 or WP_004151578.1 or B819_RS24280 or WP_004189579.1 or B819_RS13255 or B819_RS19005 or WP_002916052.1 or B819_RS10425 or B819_RS11505 or WP_002913358.1

2. acetyl-CoA C-acyltransferase (hexanoyl-CoA) (r), EC 2.3.1.16
   Acetyl-CoA + Hexanoyl-CoA (n-C6:0CoA) ⇌ 3-Oxooctanoyl-CoA + CoA  (cytoplasm)
   Genes: B819_RS19005 or B819_RS13255 or B819_RS11505 or B819_RS24280 or WP_004150456.1 or WP_004179834.1 or B819_RS16540

3. acetyl-CoA C-acyltransferase (octanoyl-CoA) (r), EC 2.3.1.16
   Acetyl-CoA + Octanoyl-CoA (n-C8:0CoA) ⇌ 3-Oxodecanoyl-CoA + CoA  (cytoplasm)
   Genes: B819_RS11505 or B819_RS24280 or WP_004150456.1 or B819_RS19005 or B819_RS13255 or B819_RS16540 or WP_004179834.1

4. acetyl-CoA C-acyltransferase (decanoyl-CoA) (r), EC 2.3.1.16
   Acetyl-CoA + Decanoyl-CoA (n-C10:0CoA) ⇌ 3-Oxododecanoyl-CoA + CoA  (cytoplasm)
   Genes: WP_004179834.1 or B819_RS16540 or WP_004150456.1 or B819_RS24280 or B819_RS11505 or B819_RS13255 or B819_RS19005

5. acetyl-CoA C-acyltransferase (dodecanoyl-CoA) (r), EC 2.3.1.16
   Acetyl-CoA + Dodecanoyl-CoA (n-C12:0CoA) ⇌ 3-Oxotetradecanoyl-CoA + CoA  (cytoplasm)
   Genes: B819_RS16540 or WP_004179834.1 or B819_RS11505 or WP_004150456.1 or B819_RS24280 or B819_RS19005 or B819_RS13255

6. acetyl-CoA C-acyltransferase (tetradecanoyl-CoA) (r), EC 2.3.1.16
   Acetyl-CoA + Tetradecanoyl-CoA (n-C14:0CoA) ⇌ 3-oxopalmitoyl-CoA(4-) + CoA  (cytoplasm)
   Genes: B819_RS13255 or B819_RS19005 or B819_RS24280 or WP_004150456.1 or B819_RS11505 or WP_004179834.1 or B819_RS16540

7. O-Acylcarnitine acylhydrolase
   H2O + O-Acylcarnitine ⇌ R total + L-Carnitine + H+  (cytoplasm)
   Genes: WP_004178372.1 or B819_RS06975 or WP_002895166.1

8. Acylcoa Hydrolase, Cis, Cis-11, 14-Eicosadienoyl Coenzyme A
   cis,cis-11,14-eicosadienoyl-CoA + H2O → CoA + Cis,Cis-11,14-Eicosadienoic Acid + H+  (cytoplasm)
   Genes: B819_RS15885 or WP_004151123.1

9. (13Z,16Z)-Docosadi-13,16-enoyl-CoA hydrolase
   (13Z,16Z)-Docosadi-13,16-enoyl-CoA + H2O ⇌ CoA + 13,16-Docosadienoic acid + 2 H+  (cytoplasm)
   Genes: WP_004151123.1 or B819_RS15885

10. fatty-acyl-ACP hydrolase, EC 3.1.2.21
   H2O + Octanoyl-ACP (n-C8:0ACP) → acyl carrier protein + H+ + octanoate (n-C8:0)  (cytoplasm)
   Genes: B819_RS15885 or WP_004151123.1

11. Acetyl Coenzyme A Acp Transacylase, EC 2.3.1.38
   acyl carrier protein + Acetyl-CoA ⇌ Acetyl-ACP + CoA  (cytoplasm)
   Genes: B819_RS08595 and B819_RS08615

12. fatty-acyl-ACP hydrolase
   Decanoyl-ACP (n-C10:0ACP) + H2O ⇌ acyl carrier protein + caprate + H+  (cytoplasm)
   Genes: B819_RS15885 or WP_004151123.1

13. Malonyl Coenzyme A-Acp Transacylase, EC 2.3.1.85
   acyl carrier protein + Malonyl-CoA ⇌ CoA + Malonyl-[acyl-carrier protein]  (cytoplasm)
   Genes: B819_RS08600 or WP_002899289.1 or B819_RS10810

14. (3S)-3-Hydroxyacyl-CoA:NAD+ oxidoreductase
   (S)-3-Hydroxyacyl-CoA + NAD+ ⇌ 3-Oxoacyl-CoA + H+ + NADH  (cytoplasm)
   Genes: B819_RS24285 or B819_RS13260 or B819_RS16535 or WP_071531891.1

15. (S)-3-Hydroxybutanoyl-CoA:NADP+ oxidoreductase
   3-Hydroxybutanoyl-CoA + NADP+ ⇌ Acetoacetyl-CoA + 2 H+ + NADPH  (cytoplasm)
   Genes: WP_004189577.1 or B819_RS13260

16. Palmitoyl Coenzyme A Hydrolase, EC 3.1.2.2
   clupanodonyl CoA + H2O → clupanodonic acid + CoA + H+  (cytoplasm)
   Genes: WP_004151123.1 or B819_RS15885

17. Palmitoyl Coenzyme A Hydrolase, EC 3.1.2.2
   11Z,14Z,17Z-Eicosatrienoyl Coenzyme A + H2O → 11,14,17-Eicosatrienoic acid + CoA + H+  (cytoplasm)
   Genes: WP_004151123.1 or B819_RS15885

18. Palmitoyl Coenzyme A Hydrolase, EC 3.1.2.2
   adrenyl coenzyme A + H2O → adrenic acid + CoA + H+  (cytoplasm)
   Genes: WP_004151123.1 or B819_RS15885

19. Palmitoyl-CoA:retinol O-acyltransferase
   O2 + Palmitoyl-CoA (n-C16:0CoA) + All-trans-Retinol → Retinyl Palmitate + CoA + H2O  (cytoplasm)
   Genes: B819_RS16360 or WP_002913196.1 or WP_002913722.1

20. (5-Glutamyl)-Peptide:Amino-Acid 5-Glutamyltransferase Arachidonic Acid Metabolism, EC 3.4.19.14
   H2O + leukotriene C4(2-) ⇌ L-glutamate + Leukotriene D4  (cytoplasm)
   Genes: WP_004147725.1